A KEGG organism pathway
Organism: Aminobacter sp. MDW-2 (Prokaryotes > Bacteria > Alphaproteobacteria > Aminobacter)
The steps and any description are KEGG's general ones. This genome's genes are matched to them by orthology.
Only part of this genome's gene assignments is listed here.

Reaction sequence 1 (genes listed for only part of it)
1. beta-D-Glucose 6-phosphate => D-Glucono-1,5-lactone 6-phosphate. beta-D-Glucose 6-phosphate + NADP+ <=> D-Glucono-1,5-lactone 6-phosphate + NADPH + H+ (R02736, EC 1.1.1.363, 1.1.1.49). Catalysed by glucose-6-phosphate 1-dehydrogenase: zwf (H5P29_27130). Alternatively: beta-D-Glucose 6-phosphate + NAD+ <=> D-Glucono-1,5-lactone 6-phosphate + NADH + H+ (R10907, EC 1.1.1.363). Catalysed by glucose-6-phosphate 1-dehydrogenase: zwf.
2. D-Glucono-1,5-lactone 6-phosphate => 6-Phospho-D-gluconate. Reaction R02035.
3. 6-Phospho-D-gluconate => D-Ribulose 5-phosphate. 6-Phospho-D-gluconate + NADP+ <=> D-Ribulose 5-phosphate + CO2 + NADPH + H+ (R01528, EC 1.1.1.44). Catalysed by 6-phosphogluconate dehydrogenase: gndA (H5P29_01820). Alternatively: 6-Phospho-D-gluconate + NAD+ <=> D-Ribulose 5-phosphate + CO2 + NADH + H+ (R10221, EC 1.1.1.343). Catalysed by 6-phosphogluconate dehydrogenase: gndA.

Further reactions
  Acetyl-CoA => Malonyl-CoA. ATP + Acetyl-CoA + HCO3- <=> ADP + Orthophosphate + Malonyl-CoA (R00742, EC 6.4.1.2). Catalysed by acetyl-CoA carboxylase, biotin carboxylase subunit: accC (H5P29_17150).
  (R)-Methylmalonyl-CoA <=> Succinyl-CoA (R00833, EC 5.4.99.2). Catalysed by methylmalonyl-CoA mutase: scpA (H5P29_04770), scpA (H5P29_31605).
  Fumarate <=> (S)-Malate. (S)-Malate <=> Fumarate + H2O (R01082, EC 4.2.1.2). Catalysed by fumarate hydratase, class II: fumC (H5P29_21975).
  Succinate <=> Succinyl-CoA. ATP + Succinate + CoA <=> ADP + Orthophosphate + Succinyl-CoA (R00405, EC 6.2.1.5). Catalysed by succinyl-CoA synthetase alpha subunit: sucD (H5P29_05500); succinyl-CoA synthetase beta subunit: sucC (H5P29_05495).
  3-Phospho-D-glyceroyl phosphate <=> D-Glyceraldehyde 3-phosphate. D-Glyceraldehyde 3-phosphate + Orthophosphate + NAD+ <=> 3-Phospho-D-glyceroyl phosphate + NADH + H+ (R01061, EC 1.2.1.12). Catalysed by glyceraldehyde 3-phosphate dehydrogenase (phosphorylating): gap (H5P29_08625).
  Pyruvate => Oxaloacetate. ATP + Pyruvate + HCO3- <=> ADP + Orthophosphate + Oxaloacetate (R00344, EC 6.4.1.1). Catalysed by pyruvate carboxylase: pyc (H5P29_07565), pyc (H5P29_26285).
  Phosphoenolpyruvate => Pyruvate. ATP + Pyruvate <=> ADP + Phosphoenolpyruvate (R00200, EC 2.7.1.40). Catalysed by pyruvate kinase: pyk (H5P29_08205).
  Glycine => Ammonia. Glycine + Tetrahydrofolate + NAD+ <=> 5,10-Methylenetetrahydrofolate + Ammonia + CO2 + NADH + H+ (R01221, EC 1.4.1.27). Catalysed by glycine cleavage system T protein (aminomethyltransferase): gcvT (H5P29_13755), gcvT (H5P29_18100).
  [Protein]-S8-aminomethyldihydrolipoyllysine + Tetrahydrofolate <=> Dihydrolipoylprotein + 5,10-Methylenetetrahydrofolate + Ammonia (R04125, EC 2.1.2.10). Catalysed by glycine cleavage system T protein (aminomethyltransferase): gcvT.
  3-Phospho-D-glycerate => 3-Phosphonooxypyruvate. 3-Phospho-D-glycerate + NAD+ <=> 3-Phosphonooxypyruvate + NADH + H+ (R01513, EC 1.1.1.95). Catalysed by D-3-phosphoglycerate dehydrogenase / 2-oxoglutarate reductase: H5P29_07785.
  L-Serine => O-Acetyl-L-serine. L-Serine + Acetyl-CoA <=> O-Acetyl-L-serine + CoA (R00586, EC 2.3.1.30). Catalysed by serine O-acetyltransferase: cysE (H5P29_17050).
  Isocitrate => Glyoxylate. Isocitrate <=> Succinate + Glyoxylate (R00479, EC 4.1.3.1). Catalysed by isocitrate/methylisocitrate lyase: aceA (H5P29_27055).
  2-Oxoglutarate => Succinyl-CoA. 2-Oxoglutarate + CoA + NAD+ <=> Succinyl-CoA + CO2 + NADH + H+ (R08549, EC 1.2.1.105). Catalysed by 2-oxoglutarate dehydrogenase E2 component (dihydrolipoamide succinyltransferase): odhB (H5P29_05510).

Name of this pathway: Carbon metabolism - Aminobacter sp. MDW-2
KEGG pathway amiw01200
Class: Pathway map

Modules complete in this genome
  Glyoxylate cycle (M00012)
